EMBL GEMs Anaerobacillus macyae DSM 16346: Cysteine Metabolism
Organism: Anaerobacillus macyae DSM 16346
12 reactions and 16 genes.
The model file names no subsystems; reactions are grouped by the subsystem or pathway that their identifiers have in BiGG, VMH, KEGG or MetaCyc, so a group may be only a fragment of its pathway.

reaction | equation | compartment | EC | gene rule | PMID
Alanyl aminopeptidase (cys-gly) | Cys-Gly + H2O → L-Cysteine + Glycine | cytosol | 3.4.13.18 | PQ475_RS13715 or PQ475_RS14975 | -
Cysteine synthase  Thiosulfate | O-Acetyl-L-serine + Reduced thioredoxin + Thiosulfate ⇌ Acetate + L-Cysteine + H+ + Sulfite + Oxidized thioredoxin | cytosol | 2.5.1.47, 2.5.1.49, 4.2.99.8 | cysK | -
Cysteine Desulfhydrase | L-Cysteine + H2O → Hydrogen sulfide + Ammonium + Pyruvate | cytosol | 4.4.1.8 | PQ475_RS01465 | -
Cysteine synthase | O-Acetyl-L-serine + Hydrogen sulfide → Acetate + L-Cysteine + H+ | cytosol | 2.5.1.65 | PQ475_RS17445 or cysK | -
Cysteine desulfurase | L-Cysteine → L-Alanine + Sulfur | cytosol | - | PQ475_RS14975 | -
Cysteine synthase | O-Acetyl-L-serine + Hydrogen sulfide → Acetate + L-Cysteine | cytosol | 2.5.1.47, 2.5.1.65 | cysK | -
Sulfate adenyltransferase | ATP + GTP + H2O + Sulfate → Adenosine 5'-phosphosulfate + GDP + Phosphate + Diphosphate | cytosol | 2.7.7.4 | tuf | -
Adenylyl-sulfate kinase | Adenosine 5'-phosphosulfate + ATP → ADP + H+ + 3'-Phosphoadenylyl sulfate | cytosol | 2.7.1.25 | cysC or PQ475_RS19810 or WP_084006486.1 | -
Phosphoadenylyl-sulfate reductase (thioredoxin) | 3'-Phosphoadenylyl sulfate + Reduced thioredoxin → 2 H+ + Adenosine 3',5'-bisphosphate + Sulfite + Oxidized thioredoxin | cytosol | 1.8.4.8 | trxA or PQ475_RS14385 | -
3',5'-bisphosphate nucleotidase | H2O + Adenosine 3',5'-bisphosphate → AMP + Phosphate | cytosol | 3.1.3.7 | cysQ | -
Serine O-acetyltransferase | Acetyl-CoA + L-Serine ⇌ O-Acetyl-L-serine + CoA | cytosol | 2.3.1.30 | PQ475_RS07750 or cysE | -
O-acetyl-L-serine sulfhydrylase | O-Acetyl-L-serine + Thiosulfate → Acetate + S-Sulfo-L-cysteine | cytosol | 2.5.1.47 | WP_048308882.1 or fliI or cysK | -